One subsystem of blankName (saracardoso/Metabolic_Models), a genome-scale metabolic model of Homo sapiens: 55 reactions and 11 genes.

- AMP + lauroyl-CoA + PPi → ATP + CoA + lauric acid in the endoplasmic reticulum. MAR02942 (EC 6.2.1.3), encoded by ACSL4 or ACSBG1 or ACSL3 or ACSBG2 or SLC27A2 or ACSL1 or ACSL6 or ACSL5 or MEIKIN. Closed in the default model.
- AMP + PPi + tridecanoyl-CoA → ATP + CoA + tridecylic acid in the endoplasmic reticulum. MAR02943 (EC 6.2.1.3), encoded by ACSL4 or ACSBG1 or ACSL3 or ACSBG2 or SLC27A2 or ACSL1 or ACSL6 or ACSL5 or MEIKIN. Closed in the default model.
- AMP + myristoyl-CoA + PPi → ATP + CoA + myristic acid in the endoplasmic reticulum. MAR02944 (EC 6.2.1.3), encoded by ACSL4 or ACSBG1 or ACSL3 or ACSBG2 or SLC27A2 or ACSL1 or ACSL6 or ACSL5 or MEIKIN. Closed in the default model.
- 5-tetradecenoyl-CoA + AMP + PPi → ATP + CoA + physeteric acid in the endoplasmic reticulum. MAR02945 (EC 6.2.1.3), encoded by ACSL4 or ACSBG1 or ACSL3 or ACSBG2 or SLC27A2 or ACSL1 or ACSL6 or ACSL5 or MEIKIN. Closed in the default model.
- (9E)-tetradecenoic acid + ATP + CoA → (9E)-tetradecenoyl-CoA + AMP + PPi in the endoplasmic reticulum. MAR02946 (EC 6.2.1.3), encoded by ACSL4 or ACSBG1 or ACSL3 or ACSBG2 or SLC27A2 or ACSL1 or ACSL6 or ACSL5 or MEIKIN. Closed in the default model.
- (7Z)-tetradecenoic acid + ATP + CoA → (7Z)-tetradecenoyl-CoA + AMP + PPi in the endoplasmic reticulum. MAR02947 (EC 6.2.1.3), encoded by ACSL4 or ACSBG1 or ACSL3 or ACSBG2 or SLC27A2 or ACSL1 or ACSL6 or ACSL5 or MEIKIN. Closed in the default model.
- AMP + pentadecanoyl-CoA + PPi → ATP + CoA + pentadecylic acid in the endoplasmic reticulum. MAR02948 (EC 6.2.1.3), encoded by ACSL4 or ACSBG1 or ACSL3 or ACSBG2 or SLC27A2 or ACSL1 or ACSL6 or ACSL5 or MEIKIN. Closed in the default model.
- AMP + palmitoyl-CoA + PPi ⇌ ATP + CoA + palmitate in the endoplasmic reticulum. MAR02949 (EC 6.2.1.3), encoded by ACSL4 or ACSBG1 or ACSL3 or ACSBG2 or SLC27A2 or ACSL1 or ACSL6 or ACSL5 or MEIKIN. PMID 8584017, 10548543, 17379924, 17681178, 10548543.
- 7-hexadecenoyl-CoA + AMP + PPi → 7-palmitoleic acid + ATP + CoA in the endoplasmic reticulum. MAR02951 (EC 6.2.1.3), encoded by ACSL4 or ACSBG1 or ACSL3 or ACSBG2 or SLC27A2 or ACSL1 or ACSL6 or ACSL5 or MEIKIN. Closed in the default model.
- AMP + palmitoleoyl-CoA + PPi → ATP + CoA + palmitolate in the endoplasmic reticulum. MAR02952 (EC 6.2.1.3), encoded by ACSL4 or ACSBG1 or ACSL3 or ACSBG2 or SLC27A2 or ACSL1 or ACSL6 or ACSL5 or MEIKIN. PMID 8584017, 9784915, 10479480. Closed in the default model.
- AMP + heptadecanoyl-CoA + PPi → ATP + CoA + margaric acid in the endoplasmic reticulum. MAR02954 (EC 6.2.1.3), encoded by ACSL4 or ACSBG1 or ACSL3 or ACSBG2 or SLC27A2 or ACSL1 or ACSL6 or ACSL5 or MEIKIN. Closed in the default model.
- (10Z)-heptadecenoic acid + ATP + CoA → (10Z)-heptadecenoyl-CoA + AMP + PPi in the endoplasmic reticulum. MAR02955 (EC 6.2.1.3), encoded by ACSL4 or ACSBG1 or ACSL3 or ACSBG2 or SLC27A2 or ACSL1 or ACSL6 or ACSL5 or MEIKIN. Closed in the default model.
- 9-heptadecenoyl-CoA + AMP + PPi → 9-heptadecylenic acid + ATP + CoA in the endoplasmic reticulum. MAR02956 (EC 6.2.1.3), encoded by ACSL4 or ACSBG1 or ACSL3 or ACSBG2 or SLC27A2 or ACSL1 or ACSL6 or ACSL5 or MEIKIN. Closed in the default model.
- AMP + PPi + stearoyl-CoA → ATP + CoA + stearate in the endoplasmic reticulum. MAR02957 (EC 6.2.1.3), encoded by ACSL4 or ACSBG1 or ACOT2 or ACSL3 or ACSBG2 or SLC27A2 or ACSL1 or ACSL6 or ACOT4 or ACSL5 or MEIKIN. PMID 8584017. Closed in the default model.
- ATP + CoA + oleate → AMP + oleoyl-CoA + PPi in the endoplasmic reticulum. MAR02959 (EC 6.2.1.3), encoded by ACSL4 or ACSBG1 or ACSL3 or ACSBG2 or SLC27A2 or ACSL1 or ACSL6 or ACSL5 or MEIKIN. PMID 8584017. Closed in the default model.
- (9E)-octadecenoyl-CoA + AMP + PPi → ATP + CoA + elaidate in the endoplasmic reticulum. MAR02961 (EC 6.2.1.3), encoded by ACSL4 or ACSBG1 or ACSL3 or ACSBG2 or SLC27A2 or ACSL1 or ACSL6 or ACSL5 or MEIKIN. Closed in the default model.
- (13Z)-octadecenoic acid + ATP + CoA → (13Z)-octadecenoyl-CoA + AMP + PPi in the endoplasmic reticulum. MAR02962 (EC 6.2.1.3), encoded by ACSL4 or ACSBG1 or ACSL3 or ACSBG2 or SLC27A2 or ACSL1 or ACSL6 or ACSL5 or MEIKIN. Closed in the default model.
- AMP + cis-vaccenoyl-CoA + PPi → ATP + cis-vaccenic acid + CoA in the endoplasmic reticulum. MAR02963 (EC 6.2.1.3), encoded by ACSL4 or ACSBG1 or ACSL3 or ACSBG2 or SLC27A2 or ACSL1 or ACSL6 or ACSL5 or MEIKIN. Closed in the default model.
- (6Z,9Z)-octadecadienoic acid + ATP + CoA → (6Z,9Z)-octadecadienoyl-CoA + AMP + PPi in the endoplasmic reticulum. MAR02964 (EC 6.2.1.3), encoded by ACSL4 or ACSBG1 or ACSL3 or ACSBG2 or SLC27A2 or ACSL1 or ACSL6 or ACSL5 or MEIKIN. Closed in the default model.
- AMP + nonadecanoyl-CoA + PPi → ATP + CoA + nonadecylic acid in the endoplasmic reticulum. MAR02965 (EC 6.2.1.3), encoded by ACSL4 or ACSBG1 or ACSL3 or ACSBG2 or SLC27A2 or ACSL1 or ACSL6 or ACSL5 or MEIKIN. Closed in the default model.
- AMP + eicosanoyl-CoA + PPi → ATP + CoA + eicosanoate in the endoplasmic reticulum. MAR02966 (EC 6.2.1.3), encoded by ACSL4 or ACSBG1 or ACSL3 or ACSBG2 or SLC27A2 or ACSL1 or ACSL6 or ACSL5 or MEIKIN. Closed in the default model.
- (11Z)-eicosenoyl-CoA + AMP + PPi → ATP + cis-gondoic acid + CoA in the endoplasmic reticulum. MAR02967 (EC 6.2.1.3), encoded by ACSL4 or ACSBG1 or ACSL3 or ACSBG2 or SLC27A2 or ACSL1 or ACSL6 or ACSL5 or MEIKIN. Closed in the default model.
- (13Z)-eicosenoic acid + ATP + CoA → (13Z)-eicosenoyl-CoA + AMP + PPi in the endoplasmic reticulum. MAR02968 (EC 6.2.1.3), encoded by ACSL4 or ACSBG1 or ACSL3 or ACSBG2 or SLC27A2 or ACSL1 or ACSL6 or ACSL5 or MEIKIN. Closed in the default model.
- 9-eicosenoic acid + ATP + CoA → 9-eicosenoyl-CoA + AMP + PPi in the endoplasmic reticulum. MAR02969 (EC 6.2.1.3), encoded by ACSL4 or ACSBG1 or ACSL3 or ACSBG2 or SLC27A2 or ACSL1 or ACSL6 or ACSL5 or MEIKIN. Closed in the default model.
- (8Z,11Z)-eicosadienoyl-CoA + AMP + PPi → 8,11-eicosadienoic acid + ATP + CoA in the endoplasmic reticulum. MAR02970 (EC 6.2.1.3), encoded by ACSL4 or ACSBG1 or ACSL3 or ACSBG2 or SLC27A2 or ACSL1 or ACSL6 or ACSL5 or MEIKIN. Closed in the default model.
- (5Z,8Z,11Z)-eicosatrienoyl-CoA + AMP + PPi → ATP + CoA + mead acid in the endoplasmic reticulum. MAR02971 (EC 6.2.1.3), encoded by ACSL4 or ACSBG1 or ACSL3 or ACSBG2 or SLC27A2 or ACSL1 or ACSL6 or ACSL5 or MEIKIN. Closed in the default model.
- AMP + heneicosanoyl-CoA + PPi → ATP + CoA + henicosanoic acid in the endoplasmic reticulum. MAR02972 (EC 6.2.1.3), encoded by ACSL4 or ACSBG1 or ACSL3 or ACSBG2 or SLC27A2 or ACSL1 or ACSL6 or ACSL5 or MEIKIN. Closed in the default model.
- AMP + docosanoyl-CoA + PPi → ATP + behenic acid + CoA in the endoplasmic reticulum. MAR02973 (EC 6.2.1.3), encoded by ACSL4 or ACSBG1 or ACSL3 or ACSBG2 or SLC27A2 or ACSL1 or ACSL6 or ACSL5 or MEIKIN. Closed in the default model.
- (13Z)-docosenoyl-CoA + AMP + PPi → ATP + cis-erucic acid + CoA in the endoplasmic reticulum. MAR02974 (EC 6.2.1.3), encoded by ACSL4 or ACSBG1 or ACSL3 or ACSBG2 or SLC27A2 or ACSL1 or ACSL6 or ACSL5 or MEIKIN. Closed in the default model.
- (11Z)-docosenoyl-CoA + AMP + PPi → ATP + cis-cetoleic acid + CoA in the endoplasmic reticulum. MAR02975 (EC 6.2.1.3), encoded by ACSL4 or ACSBG1 or ACSL3 or ACSBG2 or SLC27A2 or ACSL1 or ACSL6 or ACSL5 or MEIKIN. Closed in the default model.
- AMP + PPi + tricosanoyl-CoA → ATP + CoA + tricosanoic acid in the endoplasmic reticulum. MAR02976 (EC 6.2.1.3), encoded by ACSL4 or ACSBG1 or ACSL3 or ACSBG2 or SLC27A2 or ACSL1 or ACSL6 or ACSL5 or MEIKIN. Closed in the default model.
- AMP + PPi + tetracosanoyl-CoA → ATP + CoA + lignocerate in the endoplasmic reticulum. MAR02977 (EC 6.2.1.3), encoded by ACSL4 or ACSBG1 or ACSL3 or ACSBG2 or SLC27A2 or ACSL1 or ACSL6 or ACSL5 or MEIKIN. Closed in the default model.
- (15Z)-tetracosenoyl-CoA + AMP + PPi → ATP + CoA + nervonic acid in the endoplasmic reticulum. MAR02978 (EC 6.2.1.3), encoded by ACSL4 or ACSBG1 or ACSL3 or ACSBG2 or SLC27A2 or ACSL1 or ACSL6 or ACSL5 or MEIKIN. Closed in the default model.
- AMP + hexacosanoyl-CoA + PPi → ATP + cerotic acid + CoA in the endoplasmic reticulum. MAR02979 (EC 6.2.1.3), encoded by ACSL4 or ACSBG1 or ACSL3 or ACSBG2 or SLC27A2 or ACSL1 or ACSL6 or ACSL5 or MEIKIN. Closed in the default model.
- AMP + hexacosenoyl-CoA + PPi → ATP + CoA + ximenic acid in the endoplasmic reticulum. MAR02980 (EC 6.2.1.3), encoded by ACSL4 or ACSBG1 or ACSL3 or ACSBG2 or SLC27A2 or ACSL1 or ACSL6 or ACSL5 or MEIKIN. Closed in the default model.
- AMP + linolenoyl-CoA + PPi → ATP + CoA + linolenate in the endoplasmic reticulum. MAR02981 (EC 6.2.1.3), encoded by ACSL4 or ACSBG1 or ACSL3 or ACSBG2 or SLC27A2 or ACSL1 or ACSL6 or ACSL5 or MEIKIN. Closed in the default model.
- (6Z,9Z,12Z,15Z)-octadecatetraenoyl-CoA + AMP + PPi → ATP + CoA + stearidonic acid in the endoplasmic reticulum. MAR02982 (EC 6.2.1.3), encoded by ACSL4 or ACSBG1 or ACSL3 or ACSBG2 or SLC27A2 or ACSL1 or ACSL6 or ACSL5 or MEIKIN. Closed in the default model.
- (8Z,11Z,14Z,17Z)-eicosatetraenoyl-CoA + AMP + PPi → ATP + CoA + omega-3-arachidonic acid in the endoplasmic reticulum. MAR02983 (EC 6.2.1.3), encoded by ACSL4 or ACSBG1 or ACSL3 or ACSBG2 or SLC27A2 or ACSL1 or ACSL6 or ACSL5 or MEIKIN. Closed in the default model.
- (5Z,8Z,11Z,14Z,17Z)-eicosapentaenoyl-CoA + AMP + PPi → ATP + CoA + EPA in the endoplasmic reticulum. MAR02984 (EC 6.2.1.3), encoded by ACSL4 or ACSBG1 or ACSL3 or ACSBG2 or SLC27A2 or ACSL1 or ACSL6 or ACSL5 or MEIKIN. PMID 10479480, 9784915, 10479480, 9784915. Closed in the default model.
- (7Z,10Z,13Z,16Z,19Z)-docosapentaenoyl-CoA + AMP + PPi → ATP + CoA + DPA in the endoplasmic reticulum. MAR02985 (EC 6.2.1.3), encoded by ACSL4 or ACSBG1 or ACSL3 or ACSBG2 or SLC27A2 or ACSL1 or ACSL6 or ACSL5 or MEIKIN. Closed in the default model.
- (9Z,12Z,15Z,18Z,21Z)-TPA + ATP + CoA → (9Z,12Z,15Z,18Z,21Z)-tetracosapentaenoyl-CoA + AMP + PPi in the endoplasmic reticulum. MAR02986 (EC 6.2.1.3), encoded by ACSL4 or ACSBG1 or ACSL3 or ACSBG2 or SLC27A2 or ACSL1 or ACSL6 or ACSL5 or MEIKIN. Closed in the default model.
- (6Z,9Z,12Z,15Z,18Z,21Z)-THA + ATP + CoA → (6Z,9Z,12Z,15Z,18Z,21Z)-tetracosahexaenoyl-CoA + AMP + PPi in the endoplasmic reticulum. MAR02987 (EC 6.2.1.3), encoded by ACSL4 or ACSBG1 or ACSL3 or ACSBG2 or SLC27A2 or ACSL1 or ACSL6 or ACSL5 or MEIKIN. PMID 9784915, 9784915. Closed in the default model.
- (4Z,7Z,10Z,13Z,16Z,19Z)-docosahexaenoyl-CoA + AMP + PPi → ATP + CoA + DHA in the endoplasmic reticulum. MAR02988 (EC 6.2.1.3), encoded by ACSL4 or ACSBG1 or ACSL3 or ACSBG2 or SLC27A2 or ACSL1 or ACSL6 or ACSL5 or MEIKIN. Closed in the default model.
- (11Z,14Z,17Z)-eicosatrienoic acid + ATP + CoA → (11Z,14Z,17Z)-eicosatrienoyl-CoA + AMP + PPi in the endoplasmic reticulum. MAR02989 (EC 6.2.1.3), encoded by ACSL4 or ACSBG1 or ACSL3 or ACSBG2 or SLC27A2 or ACSL1 or ACSL6 or ACSL5 or MEIKIN. Closed in the default model.
- 13,16,19-docosatrienoic acid + ATP + CoA → 13,16,19-docosatrienoyl-CoA + AMP + PPi in the endoplasmic reticulum. MAR02990 (EC 6.2.1.3), encoded by ACSL4 or ACSBG1 or ACSL3 or ACSBG2 or SLC27A2 or ACSL1 or ACSL6 or ACSL5 or MEIKIN. Closed in the default model.
- AMP + linoleoyl-CoA + PPi ⇌ ATP + CoA + linoleate in the endoplasmic reticulum. MAR02991 (EC 6.2.1.3), encoded by ACSL4 or ACSBG1 or ACSL3 or ACSBG2 or SLC27A2 or ACSL1 or ACSL6 or ACSL5 or MEIKIN. PMID 8584017.
- AMP + gamma-linolenoyl-CoA + PPi → ATP + CoA + gamma-linolenate in the endoplasmic reticulum. MAR02992 (EC 6.2.1.3), encoded by ACSL4 or ACSBG1 or ACSL3 or ACSBG2 or SLC27A2 or ACSL1 or ACSL6 or ACSL5 or MEIKIN. PMID 8584017. Closed in the default model.
- AMP + dihomo-gamma-linolenoyl-CoA + PPi → ATP + CoA + dihomo-gamma-linolenate in the endoplasmic reticulum. MAR02994 (EC 6.2.1.3), encoded by ACSL4 or ACSBG1 or ACSL3 or ACSBG2 or SLC27A2 or ACSL1 or ACSL6 or ACSL5 or MEIKIN. Closed in the default model.
- AMP + arachidonyl-CoA + PPi → arachidonate + ATP + CoA in the endoplasmic reticulum. MAR02996 (EC 6.2.1.3), encoded by ACSL4 or ACSBG1 or ACSL3 or ACSBG2 or SLC27A2 or ACSL1 or ACSL6 or ACSL5 or MEIKIN. PMID 8584017, 12525535, 11889465. Closed in the default model.
- (7Z,10Z,13Z,16Z)-docosatetraenoyl-CoA + AMP + PPi → adrenic acid + ATP + CoA in the endoplasmic reticulum. MAR02998 (EC 6.2.1.3), encoded by ACSL4 or ACSBG1 or ACSL3 or ACSBG2 or SLC27A2 or ACSL1 or ACSL6 or ACSL5 or MEIKIN. Closed in the default model.
- (9Z,12Z,15Z,18Z)-TTA + ATP + CoA → (9Z,12Z,15Z,18Z)-tetracosatetraenoyl-CoA + AMP + PPi in the endoplasmic reticulum. MAR02999 (EC 6.2.1.3), encoded by ACSL4 or ACSBG1 or ACSL3 or ACSBG2 or SLC27A2 or ACSL1 or ACSL6 or ACSL5 or MEIKIN. Closed in the default model.
- (6Z,9Z,12Z,15Z,18Z)-TPA + ATP + CoA → (6Z,9Z,12Z,15Z,18Z)-tetracosapentaenoyl-CoA + AMP + PPi in the endoplasmic reticulum. MAR03000 (EC 6.2.1.3), encoded by ACSL4 or ACSBG1 or ACSL3 or ACSBG2 or SLC27A2 or ACSL1 or ACSL6 or ACSL5 or MEIKIN. PMID 10479480, 9784915, 10479480, 9784915. Closed in the default model.
- (4Z,7Z,10Z,13Z,16Z)-DPA + ATP + CoA → (4Z,7Z,10Z,13Z,16Z)-docosapentaenoyl-CoA + AMP + PPi in the endoplasmic reticulum. MAR03001 (EC 6.2.1.3), encoded by ACSL4 or ACSBG1 or ACSL3 or ACSBG2 or SLC27A2 or ACSL1 or ACSL6 or ACSL5 or MEIKIN. Closed in the default model.
- (11Z,14Z)-eicosadienoic acid + ATP + CoA → (11Z,14Z)-eicosadienoyl-CoA + AMP + PPi in the endoplasmic reticulum. MAR03002 (EC 6.2.1.3), encoded by ACSL4 or ACSBG1 or ACSL3 or ACSBG2 or SLC27A2 or ACSL1 or ACSL6 or ACSL5 or MEIKIN. Closed in the default model.
- (13Z,16Z)-docosadienoic acid + ATP + CoA → (13Z,16Z)-docosadienoyl-CoA + AMP + PPi in the endoplasmic reticulum. MAR03003 (EC 6.2.1.3), encoded by ACSL4 or ACSBG1 or ACSL3 or ACSBG2 or SLC27A2 or ACSL1 or ACSL6 or ACSL5 or MEIKIN. Closed in the default model.

Subsystem: Fatty acid activation (endoplasmic reticular)